Pathway: Base excision repair - Staphylococcus haemolyticus Sh29/312/L2
KEGG pathway shh03410
Organism: Staphylococcus haemolyticus Sh29/312/L2 (Prokaryotes > Bacteria > Bacilli > Staphylococcus)
The steps and any description are KEGG's general ones. This genome's genes are matched to them by orthology.
Class: Genetic Information Processing > Replication and repair

Base excision repair (BER) is the predominant DNA damage repair pathway for the processing of small base lesions, derived from oxidation and alkylation damages. BER is normally defined as DNA repair initiated by lesion-specific DNA glycosylases and completed by either of the two sub-pathways: short-patch BER where only one nucleotide is replaced and long-patch BER where 2-13 nucleotides are replaced. Each sub-pathway of BER relies on the formation of protein complexes that assemble at the site of the DNA lesion and facilitate repair in a coordinated fashion. This process of complex formation appears to provide an increase in specificity and efficiency to the BER pathway, thereby facilitating the maintenance of genome integrity by preventing the accumulation of highly toxic repair intermediates.

Genes
nth (ShL2_01343): DNA-(apurinic or apyrimidinic site) lyase [K10773; EC 3.2.2.-, 4.2.99.18]
ung (ShL2_02206): uracil-DNA glycosylase [K03648; EC 3.2.2.27]
mutY (ShL2_00978): A/G-specific adenine glycosylase [K03575; EC 3.2.2.31]
ShL2_00614: 3-methyladenine DNA glycosylase [K03652; EC 3.2.2.21]
fpg (ShL2_01120): formamidopyrimidine-DNA glycosidase [K10563; EC 3.2.2.23, 4.2.99.18]
tag (ShL2_01145): DNA-3-methyladenine glycosylase I [K01246; EC 3.2.2.20]
nfo (ShL2_01241): deoxyribonuclease IV (phage-T(4)-induced) [K01151; EC 3.1.21.2]
ShL2_01119: DNA-directed DNA polymerase I [K02335; EC 2.7.7.7]
recJ (ShL2_01167): single-stranded-DNA-specific exonuclease [K07462; EC 3.1.-.-]
lig (ShL2_00935): DNA ligase (polydeoxyribonucleotide syntase) [K01972; EC 6.5.1.2]
